Escherichia coli K12 SEED model (ModelSEED/ProjectNotebooks): Thiamine metabolism
Organism: Escherichia coli K-12
8 reactions and 8 genes.
The model file names no subsystems; reactions are grouped by the subsystem or pathway that their identifiers have in BiGG, VMH, KEGG or MetaCyc, so a group may be only a fragment of its pathway.

1. 1-Deoxy-D-xylulose-5-phosphate pyruvate-lyase (carboxylating) (rxn03909), EC 2.2.1.7
   Pyruvate + H+ + Glyceraldehyde3-phosphate => CO2 + 1-deoxy-D-xylulose5-phosphate  (cytosol)
   Genes: peg.417

2. ATP:4-methyl-5-(2-hydroxyethyl)-thiazole 2-phosphotransferase (rxn03075), EC 2.7.1.50
   ATP + 4-Methyl-5--2-hydroxyethyl-thiazole => ADP + 4-Methyl-5--2-phosphoethyl-thiazole  (cytosol)
   Genes: peg.2079

3. 2-Methyl-4-amino-5-hydroxymethylpyrimidine-diphosphate:4-methyl-5- (rxn02305), EC 2.5.1.3
   H+ + 4-Methyl-5--2-phosphoethyl-thiazole + 4-Amino-2-methyl-5-diphosphomethylpyrimidine => PPi + Thiamine phosphate  (cytosol)
   Genes: peg.3906

4. ATP:thiamin-phosphate phosphotransferase (rxn00438), EC 2.7.4.16
   ATP + Thiamine phosphate => ADP + TPP  (cytosol)
   Genes: peg.414

5. Thiamin diphosphate phosphohydrolase (rxn00436), EC 3.6.1.15
   H2O + TPP => Phosphate + H+ + Thiamine phosphate  (cytosol)
   Genes: peg.1119

6. ATP:4-amino-5-hydroxymethyl-2-methylpyrimidine 5-phosphotransferase (rxn02484), EC 2.7.1.49
   ATP + Toxopyrimidine => ADP + 4-Amino-5-phosphomethyl-2-methylpyrimidine  (cytosol)
   Genes: (peg.2078) or (peg.2386)

7. ATP:4-amino-2-methyl-5-phosphomethylpyrimidine phosphotransferase (rxn03108), EC 2.7.4.7
   ATP + 4-Amino-5-phosphomethyl-2-methylpyrimidine => ADP + 4-Amino-2-methyl-5-diphosphomethylpyrimidine  (cytosol)
   Genes: peg.2078

8. ATP:thiamine phosphotransferase (rxn01538), EC 2.7.1.89
   ATP + Thiamin => ADP + Thiamine phosphate  (cytosol)
   Genes: peg.1091